AGORA 1.03 Bifidobacterium longum infantis 157F-NC: Pyrimidine catabolism
Organism: Bifidobacterium longum infantis 157F-NC
8 reactions and 5 genes.

- cytosine + H2O + H+ -> Ammonium + uracil in the cytosol. Cytosine Deaminase (EC 3.5.4.1), encoded by 565040.3.peg.1522.
- dUTP + H2O -> dUMP + H+ + Diphosphate in the cytosol. DUTP Diphosphatase (EC 3.6.1.-, 3.6.1.23, 3.6.1.9), encoded by 565040.3.peg.1236.
- dUMP + H2O -> Deoxyuridine + phosphate in the cytosol. 5-Nucleotidase (dUMP) (EC 3.1.3.5, 3.1.3.89), encoded by (565040.3.peg.1505 and 565040.3.peg.1506) or 565040.3.peg.1517.
- 5-Methylcytosine + H2O + H+ -> Ammonium + Thymine in the cytosol. 5-Methylcytosine aminohydrolase, encoded by 565040.3.peg.1522.
- H2O + UMP -> phosphate + Uridine in the cytosol. 5-Nucleotidase (UMP) (EC 3.1.3.5), encoded by (565040.3.peg.1505 and 565040.3.peg.1506) or 565040.3.peg.1517.
- dCMP + H2O -> Deoxycytidine + phosphate in the cytosol. 5-Nucleotidase (dCMP) (EC 3.1.3.5, 3.1.3.89), encoded by (565040.3.peg.1505 and 565040.3.peg.1506) or 565040.3.peg.1517.
- CMP + H2O -> Cytidine + phosphate in the cytosol. 5-Nucleotidase (CMP) (EC 3.1.3.5, 3.1.3.91), encoded by (565040.3.peg.1505 and 565040.3.peg.1506) or 565040.3.peg.1517.
- dTMP + H2O -> phosphate + Thymidine in the cytosol. 5-Nucleotidase (dTMP) (EC 3.1.3.35, 3.1.3.5, 3.1.3.89), encoded by (565040.3.peg.1505 and 565040.3.peg.1506) or 565040.3.peg.1517.